PWY66-429 in Brevundimonas naejangsanensis
Subsystem of Brevundimonas-naejangsanensis (paromita98/RECONSTRUCTION-OF-GENOME-SCALE-METABOLIC-MODEL), a genome-scale metabolic model of Brevundimonas naejangsanensis. It holds 9 reactions and 6 genes.

- H+ + Octanoyl-ACP + Malonyl-acyl-carrierprotein- -> CO2 + 3-oxodecanoyl-acp + ACP in the cytosol. Octanoyl-[acyl-carrier protein]:malonyl-[acyl-carrier-protein] C-acyltransferase (decarboxylating) (EC 2.3.1.179, 2.3.1.41), encoded by NZ_CP032707_1_187914_189416 or NZ_CP032707_1_2507340_2506090 or NZ_CP032707_1_2546047_2547633 or NZ_CP032707_1_2792809_2791844 or NZ_CP032707_1_32510_31239 or NZ_CP032707_1_981574_982797.
- Acetyl-CoA + ACP <-> CoA + Acetyl-ACP in the cytosol. acetyl-CoA:[acyl-carrier-protein] S-acetyltransferase (EC 2.3.1.180), encoded by NZ_CP032707_1_187914_189416 or NZ_CP032707_1_2546047_2547633 or NZ_CP032707_1_2792809_2791844.
- H+ + Malonyl-acyl-carrierprotein- + Acetyl-ACP -> CO2 + Acetoacetyl-ACP + ACP in the cytosol. Acyl-[acyl-carrier-protein]:malonyl-[acyl-carrier-protein] C-acyltransferase (decarboxylating) (EC 2.3.1.179, 2.3.1.41), encoded by NZ_CP032707_1_187914_189416 or NZ_CP032707_1_2507340_2506090 or NZ_CP032707_1_2546047_2547633 or NZ_CP032707_1_2792809_2791844 or NZ_CP032707_1_32510_31239 or NZ_CP032707_1_981574_982797.
- Malonyl-CoA + ACP -> CoA + Malonyl-acyl-carrierprotein- in the cytosol. Malonyl-CoA:[acyl-carrier-protein] S-malonyltransferase (EC 2.3.1.86), encoded by NZ_CP032707_1_187914_189416 or NZ_CP032707_1_2546047_2547633.
- H+ + Myristoyl-ACP + Malonyl-acyl-carrierprotein- -> CO2 + 3-oxohexadecanoyl-acp + ACP in the cytosol. Tetradecanoyl-[acyl-carrier protein]:malonyl-[acyl-carrier-protein] C-acyltransferase (decarboxylating) (EC 2.3.1.179, 2.3.1.41), encoded by NZ_CP032707_1_187914_189416 or NZ_CP032707_1_2507340_2506090 or NZ_CP032707_1_2546047_2547633 or NZ_CP032707_1_2792809_2791844 or NZ_CP032707_1_32510_31239 or NZ_CP032707_1_981574_982797.
- H+ + Dodecanoyl-ACP + Malonyl-acyl-carrierprotein- -> CO2 + 3-oxotetradecanoyl-acp + ACP in the cytosol. dodecanoyl-[acyl-carrier-protein]:malonyl-[acyl-carrier-protein] C-acyltransferase (decarboxylating) (EC 2.3.1.179, 2.3.1.41), encoded by NZ_CP032707_1_187914_189416 or NZ_CP032707_1_2507340_2506090 or NZ_CP032707_1_2546047_2547633 or NZ_CP032707_1_2792809_2791844 or NZ_CP032707_1_32510_31239 or NZ_CP032707_1_981574_982797.
- H+ + Butyryl-ACP + Malonyl-acyl-carrierprotein- -> CO2 + 3-Oxohexanoyl-[acp] + ACP in the cytosol. butyryl-[acyl-carrier protein]:malonyl-[acyl-carrier-protein] C-acyltransferase (decarboxylating) (EC 2.3.1.179, 2.3.1.41), encoded by NZ_CP032707_1_187914_189416 or NZ_CP032707_1_2507340_2506090 or NZ_CP032707_1_2546047_2547633 or NZ_CP032707_1_2792809_2791844 or NZ_CP032707_1_32510_31239 or NZ_CP032707_1_981574_982797.
- H+ + Decanoyl-ACP + Malonyl-acyl-carrierprotein- -> CO2 + 3-oxododecanoyl-acp + ACP in the cytosol. Decanoyl-[acyl-carrier protein]:malonyl-[acyl-carrier-protein] C-acyltransferase (decarboxylating) (EC 2.3.1.179, 2.3.1.41), encoded by NZ_CP032707_1_187914_189416 or NZ_CP032707_1_2507340_2506090 or NZ_CP032707_1_2546047_2547633 or NZ_CP032707_1_2792809_2791844 or NZ_CP032707_1_32510_31239 or NZ_CP032707_1_981574_982797.
- H+ + Hexanoyl-ACP + Malonyl-acyl-carrierprotein- -> CO2 + 3-oxooctanoyl-acp + ACP in the cytosol. hexanoyl-[acyl-carrier protein]:malonyl-[acyl-carrier-protein] C-acyltransferase (decarboxylating) (EC 2.3.1.179, 2.3.1.41), encoded by NZ_CP032707_1_187914_189416 or NZ_CP032707_1_2507340_2506090 or NZ_CP032707_1_2546047_2547633 or NZ_CP032707_1_2792809_2791844 or NZ_CP032707_1_32510_31239 or NZ_CP032707_1_981574_982797.

Genes: NZ_CP032707_1_187914_189416, NZ_CP032707_1_2507340_2506090, NZ_CP032707_1_2546047_2547633, NZ_CP032707_1_2792809_2791844, NZ_CP032707_1_32510_31239, NZ_CP032707_1_981574_982797